Sphingolipid metabolism - Actinomyces sp. HMT897
KEGG pathway acth00600
Organism: Actinomyces sp. HMT897 (Prokaryotes > Bacteria > Actinomycetota > Actinomyces)
Projected from a reference pathway through KEGG orthologs, so not all of it need apply to this organism.
Only part of this genome's gene assignments is listed here.
Class: Metabolism > Lipid metabolism

[Reactions]
Digalactosylceramide => Galactosylceramide. Digalactosylceramide + H2O <=> Galactosylceramide + D-Galactose (R04019, EC 3.2.1.22). Catalysed by alpha-galactosidase: JJJ15_11935.
Lactosylceramide => Glucosylceramide. Lactosylceramide + H2O <=> Glucosylceramide + D-Galactose (R03355, EC 3.2.1.23). Catalysed by beta-galactosidase: JJJ15_06345.
GM4 => Galactosylceramide. Galactosylceramide + N-Acetylneuraminate <=> GM4 + H2O (R04018, EC 3.2.1.18). Catalysed by sialidase-1: JJJ15_08760.
alpha-D-Galactosyl-(1->4)-beta-D-galactosyl-(1->4)-beta-D-glucosyl-(1<->1)-ceramide => Lactosylceramide. alpha-D-Galactosyl-(1->4)-beta-D-galactosyl-(1->4)-beta-D-glucosyl-(1<->1)-ceramide + H2O <=> D-Galactose + Lactosylceramide (R03618, EC 3.2.1.22). Catalysed by alpha-galactosidase: JJJ15_11935.
GM3 => Lactosylceramide. Lactosylceramide + N-Acetylneuraminate <=> GM3 + H2O (R03491, EC 3.2.1.18). Catalysed by sialidase-1: JJJ15_08760.
